One carbon pool by folate in an organism or community that the file does not name
Subsystem of NP_bin_56_pep (JianfengLiu1/Biohydrogen_GEMs_iMeta), a genome-scale metabolic model of an organism or community that the file does not name. It holds 3 reactions and 3 genes.
The model file names no subsystems; reactions are grouped by the subsystem or pathway that their identifiers have in BiGG, VMH, KEGG or MetaCyc, so a group may be only a fragment of its pathway.

1. FGFT_1
   N1-(5-Phospho-D-ribosyl)glycinamide + H2O + 5,10-Methenyltetrahydrofolate → N2-Formyl-N1-(5-phospho-D-ribosyl)glycinamide + 2 H+ + 5,6,7,8-Tetrahydrofolate  (cytosol)
   Genes: NP_bin_56_GM000627

2. Glycine cleavage complex (GCCb), EC 2.1.2.10
   S Aminomethyldihydrolipoylprotein CH6NS2X + 5,6,7,8-Tetrahydrofolate → Dihydrolipolprotein H2S2X + 5,10-Methylenetetrahydrofolate + Ammonium  (cytosol)
   Genes: NP_bin_56_GM001572
   KEGG R04125; MetaNetX MNXR100068

3. MRF
   Reduced ferredoxin + 3 H+ + 5,10-Methylenetetrahydrofolate → 5-Methyltetrahydrofolate + Oxidized ferredoxin  (cytosol)
   Genes: NP_bin_56_GM001629